iAT_PLT_636 (SBRG/bigg_models_data): Expanded Glycerophospholipid metabolism
Organism: an organism or community that the file does not name
150 reactions and 40 genes.

reaction | equation | compartment | EC | gene rule | PMID
PI45PLC_18_2_18_2: PI45PLC 18 2 18 2 | pail45p hs 18 2 18 2 + H2O cytosol → dag hs 18 2 18 2 + H+ cytosol + 1D-myo-Inositol 1,4,5-trisphosphate cytosol | cytosol | - | 113026 or 23236 or 84812 or 9651 or 257068 or 89869 or 5330 or 5331 or 5332 or 5333 or 5334 or 5335 or 5336 or 51196 or 23007 | -
CDS_18_2_18_2: CDS 18 2 18 2 | H+ cytosol + CTP cytosol + pa hs 18 2 18 2 → cdpdag hs 18 2 18 2 + Diphosphate cytosol | cytosol | - | 1040 | -
CDIPTr_18_2_18_2: CDIPTr 18 2 18 2 | cdpdag hs 18 2 18 2 + myo-Inositol cytosol → H+ cytosol + CMP cytosol + pail hs 18 2 18 2 | cytosol | - | 10423 | -
CDS_18_1_20_4: CDS 18 1 20 4 | H+ cytosol + CTP cytosol + pa hs 18 1 20 4 → cdpdag hs 18 1 20 4 + Diphosphate cytosol | cytosol | - | 1040 | -
CDIPTr_18_1_20_4: CDIPTr 18 1 20 4 | cdpdag hs 18 1 20 4 + myo-Inositol cytosol → H+ cytosol + CMP cytosol + pail hs 18 1 20 4 | cytosol | - | 10423 | -
CDS_18_1_18_2: Phosphatidate cytidylyltransferase (C18:1,C18:2) | H+ cytosol + CTP cytosol + pa hs 18 1 18 2 → cdpdag hs 18 1 18 2 + Diphosphate cytosol | cytosol | - | 1040 | -
CDIPTr_18_1_18_2: Phosphatidylinositol synthase (Homo sapiens, C18:1,C18:2) | myo-Inositol cytosol + cdpdag hs 18 1 18 2 → pail hs 18 1 18 2 + H+ cytosol + CMP cytosol | cytosol | - | 10423 | -
CDS_18_1_18_1: Phosphatidate cytidylyltransferase (C18:1,C18:1) | H+ cytosol + pa hs 18 1 18 1 + CTP cytosol → Diphosphate cytosol + cdpdag hs 18 1 18 1 | cytosol | - | 1040 | -
CDIPTr_18_1_18_1: Phosphatidylinositol synthase (Homo sapiens, C18:1,C18:1) | cdpdag hs 18 1 18 1 + myo-Inositol cytosol → CMP cytosol + H+ cytosol + pail hs 18 1 18 1 | cytosol | - | 10423 | -
CDS_18_0_20_4: CDS 18 0 20 4 | H+ cytosol + phosphatidic acid (homo sapiens, C18:0, C20:4) cytosol + CTP cytosol → CDP diacylglycerol (homo sapiens, C18:0, C20:4) cytosol + Diphosphate cytosol | cytosol | - | 1040 | -
CDIPTr_18_0_20_4: CDIPTr 18 0 20 4 | CDP diacylglycerol (homo sapiens, C18:0, C20:4) cytosol + myo-Inositol cytosol → phosphatidylinositol (homo sapiens, C18:0, C20:4) cytosol + CMP cytosol + H+ cytosol | cytosol | - | 10423 | -
CDS_18_0_18_2: CDS 18 0 18 2 | H+ cytosol + CTP cytosol + pa hs 18 0 18 2 → cdpdag hs 18 0 18 2 + Diphosphate cytosol | cytosol | - | 1040 | -
CDIPTr_18_0_18_2: CDIPTr 18 0 18 2 | cdpdag hs 18 0 18 2 + myo-Inositol cytosol → H+ cytosol + CMP cytosol + pail hs 18 0 18 2 | cytosol | - | 10423 | -
CDS_18_0_18_1: CDS 18 0 18 1 | H+ cytosol + CTP cytosol + pa hs 18 0 18 1 → cdpdag hs 18 0 18 1 + Diphosphate cytosol | cytosol | - | 1040 | -
CDIPTr_18_0_18_1: CDIPTr 18 0 18 1 | cdpdag hs 18 0 18 1 + myo-Inositol cytosol → H+ cytosol + CMP cytosol + pail hs 18 0 18 1 | cytosol | - | 10423 | -
CDS_18_0_18_0: CDS 18 0 18 0 | H+ cytosol + CTP cytosol + pa hs 18 0 18 0 → Diphosphate cytosol + cdpdag hs 18 0 18 0 | cytosol | - | 1040 | -
CDIPTr_18_0_18_0: CDIPTr 18 0 18 0 | myo-Inositol cytosol + cdpdag hs 18 0 18 0 → H+ cytosol + pail hs 18 0 18 0 + CMP cytosol | cytosol | - | 10423 | -
CDS_16_0_20_4: CDS 16 0 20 4 | H+ cytosol + CTP cytosol + pa hs 16 0 20 4 → cdpdag hs 16 0 20 4 + Diphosphate cytosol | cytosol | - | 1040 | -
CDIPTr_16_0_20_4: CDIPTr 16 0 20 4 | cdpdag hs 16 0 20 4 + myo-Inositol cytosol → pail hs 16 0 20 4 + CMP cytosol + H+ cytosol | cytosol | - | 10423 | -
CDS_16_0_18_2: Phosphatidate cytidylyltransferase (C16:0, C18:2) | H+ cytosol + pa hs 16 0 18 2 + CTP cytosol → Diphosphate cytosol + cdpdag hs 16 0 18 2 | cytosol | - | 1040 | -
CDIPTr_16_0_18_2: Phosphatidylinositol synthase (Homo sapiens, C16:0, C18:2) | myo-Inositol cytosol + cdpdag hs 16 0 18 2 → H+ cytosol + pail hs 16 0 18 2 + CMP cytosol | cytosol | - | 10423 | -
CDS_16_0_18_1: Phosphatidate cytidylyltransferase (C16:0, C18:1) | H+ cytosol + pa hs 16 0 18 1 + CTP cytosol → cdpdag hs 16 0 18 1 + Diphosphate cytosol | cytosol | - | 1040 | -
CDIPTr_16_0_18_1: Phosphatidylinositol synthase (Homo sapiens, C16:0, C18:1) | cdpdag hs 16 0 18 1 + myo-Inositol cytosol → H+ cytosol + CMP cytosol + pail hs 16 0 18 1 | cytosol | - | 10423 | -
CDS_20_4_20_4: CDS 20 4 20 4 | H+ cytosol + CTP cytosol + pa hs 20 4 20 4 → cdpdag hs 20 4 20 4 + Diphosphate cytosol | cytosol | - | 1040 | -
CDIPTr_20_4_20_4: CDIPTr 20 4 20 4 | cdpdag hs 20 4 20 4 + myo-Inositol cytosol → H+ cytosol + CMP cytosol + pail hs 20 4 20 4 | cytosol | - | 10423 | -
CDS_18_2_20_4: CDS 18 2 20 4 | pa hs 18 2 20 4 + H+ cytosol + CTP cytosol → cdpdag hs 18 2 20 4 + Diphosphate cytosol | cytosol | - | 1040 | -
CDIPTr_18_2_20_4: CDIPTr 18 2 20 4 | cdpdag hs 18 2 20 4 + myo-Inositol cytosol → H+ cytosol + CMP cytosol + pail hs 18 2 20 4 | cytosol | - | 10423 | -
CDS_16_0_18_0: CDS 16 0 18 0 | H+ cytosol + pa hs 16 0 18 0 + CTP cytosol → cdpdag hs 16 0 18 0 + Diphosphate cytosol | cytosol | - | 1040 | -
CDIPTr_16_0_18_0: CDIPTr 16 0 18 0 | cdpdag hs 16 0 18 0 + myo-Inositol cytosol → CMP cytosol + pail hs 16 0 18 0 + H+ cytosol | cytosol | - | 10423 | -
CDS_16_0_16_0: Phosphatidate cytidylyltransferase (C16:0, C16:0) | H+ cytosol + pa hs 16 0 16 0 + CTP cytosol → Diphosphate cytosol + cdpdag hs 16 0 16 0 | cytosol | - | 1040 | -
CDIPTr_16_0_16_0: Phosphatidylinositol synthase (Homo sapiens, C16:0, C16:0) | cdpdag hs 16 0 16 0 + myo-Inositol cytosol → H+ cytosol + CMP cytosol + pail hs 16 0 16 0 | cytosol | - | 10423 | -
PIK4_16_0_16_0: Phosphatidylinositol 4-kinase (C16:0,C16:0) | ATP cytosol + pail hs 16 0 16 0 → H+ cytosol + pail4p hs 16 0 16 0 + ADP cytosol | cytosol | - | 5297 or 5298 or 55361 | -
PI4P3K_16_0_16_0: PI4P3K 16 0 16 0 | ATP cytosol + pail4p hs 16 0 16 0 → H+ cytosol + pail34p hs 16 0 16 0 + ADP cytosol | cytosol | - | 5286 or 5287 or 5288 or 5290 or 5291 or 5293 or 5294 or 23533 or 5296 or 10870 or 8503 or 5295 | -
PI34P5K_16_0_16_0: PI34P5K 16 0 16 0 | ATP cytosol + pail34p hs 16 0 16 0 → H+ cytosol + pail345p hs 16 0 16 0 + ADP cytosol | cytosol | - | 8394 or 8395 or 23396 | -
PI345P3P_16_0_16_0: PI345P3P 16 0 16 0 | H2O cytosol + pail345p hs 16 0 16 0 → pail45p hs 16 0 16 0 + Phosphate cytosol | cytosol | - | 5728 | -
PI45PLC_16_0_16_0: Phosphatidylinositol 4,5-bisphosphate phospholipase C (C16:0, C16:0) | pail45p hs 16 0 16 0 + H2O cytosol → dag hs 16 0 16 0 + H+ cytosol + 1D-myo-Inositol 1,4,5-trisphosphate cytosol | cytosol | - | 113026 or 23236 or 84812 or 9651 or 257068 or 89869 or 5330 or 5331 or 5332 or 5333 or 5334 or 5335 or 5336 or 51196 or 23007 | -
PI4P5K_16_0_16_0: PI4P5K 16 0 16 0 | ATP cytosol + pail45p hs 16 0 16 0 → pail345p hs 16 0 16 0 + H+ cytosol + ADP cytosol | cytosol | - | 200576 or 23396 or 8394 or 8395 or 8396 or 5305 or 79837 | -
PI4PLC_16_0_16_0: Phosphatidylinositol 4-phosphate phospholipase C (C16:0,C16:0) | pail4p hs 16 0 16 0 + H2O cytosol → dag hs 16 0 16 0 + H+ cytosol + 1D-myo-Inositol 1,4-bisphosphate cytosol | cytosol | - | 113026 or 23236 or 84812 or 9651 or 257068 or 89869 or 5330 or 5331 or 5332 or 5333 or 5334 or 5335 or 5336 or 51196 or 23007 | -
PIPLC_16_0_16_0: Phosphatidylinositol phospholipase C (C16:0,C16:0) | H2O cytosol + pail hs 16 0 16 0 → dag hs 16 0 16 0 + H+ cytosol + 1D-myo-Inositol 1-phosphate cytosol | cytosol | - | 113026 or 23236 or 84812 or 257068 or 9651 or 89869 or 5330 or 5331 or 5332 or 5333 or 5334 or 5335 or 5336 or 51196 or 23007 | -
PIK4_16_0_18_0: PIK4 16 0 18 0 | ATP cytosol + pail hs 16 0 18 0 → H+ cytosol + ADP cytosol + pail4p hs 16 0 18 0 | cytosol | - | 5297 or 5298 or 55361 | -
PI4P3K_16_0_18_0: PI4P3K 16 0 18 0 | ATP cytosol + pail4p hs 16 0 18 0 → H+ cytosol + pail34p hs 16 0 18 0 + ADP cytosol | cytosol | - | 5286 or 5287 or 5288 or 5290 or 5291 or 5293 or 5294 or 23533 or 5296 or 10870 or 8503 or 5295 | -
PI34P5K_16_0_18_0: PI34P5K 16 0 18 0 | ATP cytosol + pail34p hs 16 0 18 0 → H+ cytosol + pail345p hs 16 0 18 0 + ADP cytosol | cytosol | - | 8394 or 8395 or 23396 | -
PI345P3P_16_0_18_0: PI345P3P 16 0 18 0 | pail345p hs 16 0 18 0 + H2O cytosol → pail45p hs 16 0 18 0 + Phosphate cytosol | cytosol | - | 5728 | -
PI45PLC_16_0_18_0: PI45PLC 16 0 18 0 | pail45p hs 16 0 18 0 + H2O cytosol → H+ cytosol + 1D-myo-Inositol 1,4,5-trisphosphate cytosol + diacylglycerol (homo sapiens, C16:0, C18:0) cytosol | cytosol | - | 113026 or 23236 or 84812 or 9651 or 257068 or 89869 or 5330 or 5331 or 5332 or 5333 or 5334 or 5335 or 5336 or 51196 or 23007 | -
PI4P5K_16_0_18_0: PI4P5K 16 0 18 0 | ATP cytosol + pail45p hs 16 0 18 0 → pail345p hs 16 0 18 0 + H+ cytosol + ADP cytosol | cytosol | - | 200576 or 23396 or 8394 or 8395 or 8396 or 5305 or 79837 | -
PI4PLC_16_0_18_0: PI4PLC 16 0 18 0 | H2O cytosol + pail4p hs 16 0 18 0 → H+ cytosol + 1D-myo-Inositol 1,4-bisphosphate cytosol + diacylglycerol (homo sapiens, C16:0, C18:0) cytosol | cytosol | - | 113026 or 23236 or 84812 or 9651 or 257068 or 89869 or 5330 or 5331 or 5332 or 5333 or 5334 or 5335 or 5336 or 51196 or 23007 | -
PIPLC_16_0_18_0: PIPLC 16 0 18 0 | H2O cytosol + pail hs 16 0 18 0 → diacylglycerol (homo sapiens, C16:0, C18:0) cytosol + 1D-myo-Inositol 1-phosphate cytosol + H+ cytosol | cytosol | - | 113026 or 23236 or 84812 or 257068 or 9651 or 89869 or 5330 or 5331 or 5332 or 5333 or 5334 or 5335 or 5336 or 51196 or 23007 | -
PIK4_18_2_20_4: PIK4 18 2 20 4 | ATP cytosol + pail hs 18 2 20 4 → H+ cytosol + pail4p hs 18 2 20 4 + ADP cytosol | cytosol | - | 5297 or 5298 or 55361 | -
PI4P3K_18_2_20_4: PI4P3K 18 2 20 4 | ATP cytosol + pail4p hs 18 2 20 4 → H+ cytosol + pail34p hs 18 2 20 4 + ADP cytosol | cytosol | - | 5286 or 5287 or 5288 or 5290 or 5291 or 5293 or 5294 or 23533 or 5296 or 10870 or 8503 or 5295 | -
PI34P5K_18_2_20_4: PI34P5K 18 2 20 4 | ATP cytosol + pail34p hs 18 2 20 4 → H+ cytosol + pail345p hs 18 2 20 4 + ADP cytosol | cytosol | - | 8394 or 8395 or 23396 | -
PI345P3P_18_2_20_4: PI345P3P 18 2 20 4 | pail345p hs 18 2 20 4 + H2O cytosol → pail45p hs 18 2 20 4 + Phosphate cytosol | cytosol | - | 5728 | -
PI45PLC_18_2_20_4: PI45PLC 18 2 20 4 | pail45p hs 18 2 20 4 + H2O cytosol → H+ cytosol + 1D-myo-Inositol 1,4,5-trisphosphate cytosol + dag hs 18 2 20 4 | cytosol | - | 113026 or 23236 or 84812 or 9651 or 257068 or 89869 or 5330 or 5331 or 5332 or 5333 or 5334 or 5335 or 5336 or 51196 or 23007 | -
PI4P5K_18_2_20_4: PI4P5K 18 2 20 4 | ATP cytosol + pail45p hs 18 2 20 4 → H+ cytosol + pail345p hs 18 2 20 4 + ADP cytosol | cytosol | - | 200576 or 23396 or 8394 or 8395 or 8396 or 5305 or 79837 | -
PI4PLC_18_2_20_4: PI4PLC 18 2 20 4 | pail4p hs 18 2 20 4 + H2O cytosol → H+ cytosol + 1D-myo-Inositol 1,4-bisphosphate cytosol + dag hs 18 2 20 4 | cytosol | - | 113026 or 23236 or 84812 or 9651 or 257068 or 89869 or 5330 or 5331 or 5332 or 5333 or 5334 or 5335 or 5336 or 51196 or 23007 | -
PIPLC_18_2_20_4: PIPLC 18 2 20 4 | H2O cytosol + pail hs 18 2 20 4 → H+ cytosol + dag hs 18 2 20 4 + 1D-myo-Inositol 1-phosphate cytosol | cytosol | - | 113026 or 23236 or 84812 or 257068 or 9651 or 89869 or 5330 or 5331 or 5332 or 5333 or 5334 or 5335 or 5336 or 51196 or 23007 | -
PIK4_20_4_20_4: PIK4 20 4 20 4 | pail hs 20 4 20 4 + ATP cytosol → pail4p hs 20 4 20 4 + ADP cytosol + H+ cytosol | cytosol | - | 5297 or 5298 or 55361 | -
PI4P3K_20_4_20_4: PI4P3K 20 4 20 4 | ATP cytosol + pail4p hs 20 4 20 4 → H+ cytosol + pail34p hs 20 4 20 4 + ADP cytosol | cytosol | - | 5286 or 5287 or 5288 or 5290 or 5291 or 5293 or 5294 or 23533 or 5296 or 10870 or 8503 or 5295 | -
PI34P5K_20_4_20_4: PI34P5K 20 4 20 4 | ATP cytosol + pail34p hs 20 4 20 4 → H+ cytosol + pail345p hs 20 4 20 4 + ADP cytosol | cytosol | - | 8394 or 8395 or 23396 | -
PI345P3P_20_4_20_4: PI345P3P 20 4 20 4 | H2O cytosol + pail345p hs 20 4 20 4 → pail45p hs 20 4 20 4 + Phosphate cytosol | cytosol | - | 5728 | -
PI45PLC_20_4_20_4: PI45PLC 20 4 20 4 | pail45p hs 20 4 20 4 + H2O cytosol → H+ cytosol + 1D-myo-Inositol 1,4,5-trisphosphate cytosol + dag hs 20 4 20 4 | cytosol | - | 113026 or 23236 or 84812 or 9651 or 257068 or 89869 or 5330 or 5331 or 5332 or 5333 or 5334 or 5335 or 5336 or 51196 or 23007 | -
PI4P5K_20_4_20_4: PI4P5K 20 4 20 4 | ATP cytosol + pail45p hs 20 4 20 4 → pail345p hs 20 4 20 4 + H+ cytosol + ADP cytosol | cytosol | - | 200576 or 23396 or 8394 or 8395 or 8396 or 5305 or 79837 | -
PI4PLC_20_4_20_4: PI4PLC 20 4 20 4 | pail4p hs 20 4 20 4 + H2O cytosol → H+ cytosol + 1D-myo-Inositol 1,4-bisphosphate cytosol + dag hs 20 4 20 4 | cytosol | - | 113026 or 23236 or 84812 or 9651 or 257068 or 89869 or 5330 or 5331 or 5332 or 5333 or 5334 or 5335 or 5336 or 51196 or 23007 | -
PIPLC_20_4_20_4: PIPLC 20 4 20 4 | pail hs 20 4 20 4 + H2O cytosol → H+ cytosol + 1D-myo-Inositol 1-phosphate cytosol + dag hs 20 4 20 4 | cytosol | - | 113026 or 23236 or 84812 or 257068 or 9651 or 89869 or 5330 or 5331 or 5332 or 5333 or 5334 or 5335 or 5336 or 51196 or 23007 | -
PIK4_16_0_18_1: Phosphatidylinositol 4-kinase (C16:0,C18:1) | ATP cytosol + pail hs 16 0 18 1 → pail4p hs 16 0 18 1 + H+ cytosol + ADP cytosol | cytosol | - | 5297 or 5298 or 55361 | -
PI4P3K_16_0_18_1: PI4P3K 16 0 18 1 | ATP cytosol + pail4p hs 16 0 18 1 → pail34p hs 16 0 18 1 + ADP cytosol + H+ cytosol | cytosol | - | 5286 or 5287 or 5288 or 5290 or 5291 or 5293 or 5294 or 23533 or 5296 or 10870 or 8503 or 5295 | -
PI34P5K_16_0_18_1: PI34P5K 16 0 18 1 | ATP cytosol + pail34p hs 16 0 18 1 → pail345p hs 16 0 18 1 + ADP cytosol + H+ cytosol | cytosol | - | 8394 or 8395 or 23396 | -
PI345P3P_16_0_18_1: PI345P3P 16 0 18 1 | pail345p hs 16 0 18 1 + H2O cytosol → pail45p hs 16 0 18 1 + Phosphate cytosol | cytosol | - | 5728 | -
PI45PLC_16_0_18_1: Phosphatidylinositol 4,5-bisphosphate phospholipase C (C16:0, C18:1) | pail45p hs 16 0 18 1 + H2O cytosol → diacylglycerol (homo sapiens, C16:0, C18:1) cytosol + 1D-myo-Inositol 1,4,5-trisphosphate cytosol + H+ cytosol | cytosol | - | 113026 or 23236 or 84812 or 9651 or 257068 or 89869 or 5330 or 5331 or 5332 or 5333 or 5334 or 5335 or 5336 or 51196 or 23007 | -
PI4P5K_16_0_18_1: PI4P5K 16 0 18 1 | ATP cytosol + pail45p hs 16 0 18 1 → H+ cytosol + pail345p hs 16 0 18 1 + ADP cytosol | cytosol | - | 200576 or 23396 or 8394 or 8395 or 8396 or 5305 or 79837 | -
PI4PLC_16_0_18_1: Phosphatidylinositol 4-phosphate phospholipase C (C16:0,C18:1) | pail4p hs 16 0 18 1 + H2O cytosol → H+ cytosol + 1D-myo-Inositol 1,4-bisphosphate cytosol + diacylglycerol (homo sapiens, C16:0, C18:1) cytosol | cytosol | - | 113026 or 23236 or 84812 or 9651 or 257068 or 89869 or 5330 or 5331 or 5332 or 5333 or 5334 or 5335 or 5336 or 51196 or 23007 | -
PIPLC_16_0_18_1: Phosphatidylinositol phospholipase C (C16:0,C18:1) | H2O cytosol + pail hs 16 0 18 1 → H+ cytosol + 1D-myo-Inositol 1-phosphate cytosol + diacylglycerol (homo sapiens, C16:0, C18:1) cytosol | cytosol | - | 113026 or 23236 or 84812 or 257068 or 9651 or 89869 or 5330 or 5331 or 5332 or 5333 or 5334 or 5335 or 5336 or 51196 or 23007 | -
PIK4_16_0_18_2: Phosphatidylinositol 4-kinase (C16:0,C18:2) | ATP cytosol + pail hs 16 0 18 2 → H+ cytosol + pail4p hs 16 0 18 2 + ADP cytosol | cytosol | - | 5297 or 5298 or 55361 | -
PI4P3K_16_0_18_2: PI4P3K 16 0 18 2 | pail4p hs 16 0 18 2 + ATP cytosol → pail34p hs 16 0 18 2 + ADP cytosol + H+ cytosol | cytosol | - | 5286 or 5287 or 5288 or 5290 or 5291 or 5293 or 5294 or 23533 or 5296 or 10870 or 8503 or 5295 | -
PI34P5K_16_0_18_2: PI34P5K 16 0 18 2 | pail34p hs 16 0 18 2 + ATP cytosol → pail345p hs 16 0 18 2 + ADP cytosol + H+ cytosol | cytosol | - | 8394 or 8395 or 23396 | -
PI345P3P_16_0_18_2: PI345P3P 16 0 18 2 | H2O cytosol + pail345p hs 16 0 18 2 → pail45p hs 16 0 18 2 + Phosphate cytosol | cytosol | - | 5728 | -
PI45PLC_16_0_18_2: Phosphatidylinositol 4,5-bisphosphate phospholipase C (C16:0, C18:2) | pail45p hs 16 0 18 2 + H2O cytosol → H+ cytosol + 1D-myo-Inositol 1,4,5-trisphosphate cytosol + dag hs 16 0 18 2 | cytosol | - | 113026 or 23236 or 84812 or 9651 or 257068 or 89869 or 5330 or 5331 or 5332 or 5333 or 5334 or 5335 or 5336 or 51196 or 23007 | -
PI4P5K_16_0_18_2: PI4P5K 16 0 18 2 | ATP cytosol + pail45p hs 16 0 18 2 → pail345p hs 16 0 18 2 + ADP cytosol + H+ cytosol | cytosol | - | 200576 or 23396 or 8394 or 8395 or 8396 or 5305 or 79837 | -
PI4PLC_16_0_18_2: Phosphatidylinositol 4-phosphate phospholipase C (C16:0,C18:2) | pail4p hs 16 0 18 2 + H2O cytosol → H+ cytosol + 1D-myo-Inositol 1,4-bisphosphate cytosol + dag hs 16 0 18 2 | cytosol | - | 113026 or 23236 or 84812 or 9651 or 257068 or 89869 or 5330 or 5331 or 5332 or 5333 or 5334 or 5335 or 5336 or 51196 or 23007 | -
PIPLC_16_0_18_2: Phosphatidylinositol phospholipase C (C16:0,C18:2) | pail hs 16 0 18 2 + H2O cytosol → H+ cytosol + 1D-myo-Inositol 1-phosphate cytosol + dag hs 16 0 18 2 | cytosol | - | 113026 or 23236 or 84812 or 257068 or 9651 or 89869 or 5330 or 5331 or 5332 or 5333 or 5334 or 5335 or 5336 or 51196 or 23007 | -
PIK4_16_0_20_4: PIK4 16 0 20 4 | ATP cytosol + pail hs 16 0 20 4 → H+ cytosol + pail4p hs 16 0 20 4 + ADP cytosol | cytosol | - | 5297 or 5298 or 55361 | -
PI4P3K_16_0_20_4: PI4P3K 16 0 20 4 | ATP cytosol + pail4p hs 16 0 20 4 → H+ cytosol + ADP cytosol + pail34p hs 16 0 20 4 | cytosol | - | 5286 or 5287 or 5288 or 5290 or 5291 or 5293 or 5294 or 23533 or 5296 or 10870 or 8503 or 5295 | -
PI34P5K_16_0_20_4: PI34P5K 16 0 20 4 | ATP cytosol + pail34p hs 16 0 20 4 → H+ cytosol + pail345p hs 16 0 20 4 + ADP cytosol | cytosol | - | 8394 or 8395 or 23396 | -
PI345P3P_16_0_20_4: PI345P3P 16 0 20 4 | pail345p hs 16 0 20 4 + H2O cytosol → pail45p hs 16 0 20 4 + Phosphate cytosol | cytosol | - | 5728 | -
PI45PLC_16_0_20_4: PI45PLC 16 0 20 4 | pail45p hs 16 0 20 4 + H2O cytosol → H+ cytosol + dag hs 16 0 20 4 + 1D-myo-Inositol 1,4,5-trisphosphate cytosol | cytosol | - | 113026 or 23236 or 84812 or 9651 or 257068 or 89869 or 5330 or 5331 or 5332 or 5333 or 5334 or 5335 or 5336 or 51196 or 23007 | -
PI4P5K_16_0_20_4: PI4P5K 16 0 20 4 | ATP cytosol + pail45p hs 16 0 20 4 → pail345p hs 16 0 20 4 + ADP cytosol + H+ cytosol | cytosol | - | 200576 or 23396 or 8394 or 8395 or 8396 or 5305 or 79837 | -
PI4PLC_16_0_20_4: PI4PLC 16 0 20 4 | pail4p hs 16 0 20 4 + H2O cytosol → H+ cytosol + dag hs 16 0 20 4 + 1D-myo-Inositol 1,4-bisphosphate cytosol | cytosol | - | 113026 or 23236 or 84812 or 9651 or 257068 or 89869 or 5330 or 5331 or 5332 or 5333 or 5334 or 5335 or 5336 or 51196 or 23007 | -
PIPLC_16_0_20_4: PIPLC 16 0 20 4 | pail hs 16 0 20 4 + H2O cytosol → H+ cytosol + dag hs 16 0 20 4 + 1D-myo-Inositol 1-phosphate cytosol | cytosol | - | 113026 or 23236 or 84812 or 257068 or 9651 or 89869 or 5330 or 5331 or 5332 or 5333 or 5334 or 5335 or 5336 or 51196 or 23007 | -
PIK4_18_0_18_0: PIK4 18 0 18 0 | ATP cytosol + pail hs 18 0 18 0 → H+ cytosol + pail4p hs 18 0 18 0 + ADP cytosol | cytosol | - | 5297 or 5298 or 55361 | -
PI4P3K_18_0_18_0: PI4P3K 18 0 18 0 | ATP cytosol + pail4p hs 18 0 18 0 → H+ cytosol + ADP cytosol + pail34p hs 18 0 18 0 | cytosol | - | 5286 or 5287 or 5288 or 5290 or 5291 or 5293 or 5294 or 23533 or 5296 or 10870 or 8503 or 5295 | -
PI34P5K_18_0_18_0: PI34P5K 18 0 18 0 | ATP cytosol + pail34p hs 18 0 18 0 → H+ cytosol + pail345p hs 18 0 18 0 + ADP cytosol | cytosol | - | 8394 or 8395 or 23396 | -
PI345P3P_18_0_18_0: PI345P3P 18 0 18 0 | pail345p hs 18 0 18 0 + H2O cytosol → pail45p hs 18 0 18 0 + Phosphate cytosol | cytosol | - | 5728 | -
PI45PLC_18_0_18_0: PI45PLC 18 0 18 0 | H2O cytosol + pail45p hs 18 0 18 0 → H+ cytosol + dag hs 18 0 18 0 + 1D-myo-Inositol 1,4,5-trisphosphate cytosol | cytosol | - | 113026 or 23236 or 84812 or 9651 or 257068 or 89869 or 5330 or 5331 or 5332 or 5333 or 5334 or 5335 or 5336 or 51196 or 23007 | -
PI4P5K_18_0_18_0: PI4P5K 18 0 18 0 | ATP cytosol + pail45p hs 18 0 18 0 → H+ cytosol + pail345p hs 18 0 18 0 + ADP cytosol | cytosol | - | 200576 or 23396 or 8394 or 8395 or 8396 or 5305 or 79837 | -
PI4PLC_18_0_18_0: PI4PLC 18 0 18 0 | pail4p hs 18 0 18 0 + H2O cytosol → dag hs 18 0 18 0 + H+ cytosol + 1D-myo-Inositol 1,4-bisphosphate cytosol | cytosol | - | 113026 or 23236 or 84812 or 9651 or 257068 or 89869 or 5330 or 5331 or 5332 or 5333 or 5334 or 5335 or 5336 or 51196 or 23007 | -
PIPLC_18_0_18_0: PIPLC 18 0 18 0 | pail hs 18 0 18 0 + H2O cytosol → H+ cytosol + dag hs 18 0 18 0 + 1D-myo-Inositol 1-phosphate cytosol | cytosol | - | 113026 or 23236 or 84812 or 257068 or 9651 or 89869 or 5330 or 5331 or 5332 or 5333 or 5334 or 5335 or 5336 or 51196 or 23007 | -
PIK4_18_0_18_1: PIK4 18 0 18 1 | ATP cytosol + pail hs 18 0 18 1 → H+ cytosol + pail4p hs 18 0 18 1 + ADP cytosol | cytosol | - | 5297 or 5298 or 55361 | -
PI4P3K_18_0_18_1: PI4P3K 18 0 18 1 | ATP cytosol + pail4p hs 18 0 18 1 → H+ cytosol + pail34p hs 18 0 18 1 + ADP cytosol | cytosol | - | 5286 or 5287 or 5288 or 5290 or 5291 or 5293 or 5294 or 23533 or 5296 or 10870 or 8503 or 5295 | -
PI34P5K_18_0_18_1: PI34P5K 18 0 18 1 | ATP cytosol + pail34p hs 18 0 18 1 → pail345p hs 18 0 18 1 + H+ cytosol + ADP cytosol | cytosol | - | 8394 or 8395 or 23396 | -
PI345P3P_18_0_18_1: PI345P3P 18 0 18 1 | H2O cytosol + pail345p hs 18 0 18 1 → pail45p hs 18 0 18 1 + Phosphate cytosol | cytosol | - | 5728 | -
PI45PLC_18_0_18_1: PI45PLC 18 0 18 1 | pail45p hs 18 0 18 1 + H2O cytosol → 1D-myo-Inositol 1,4,5-trisphosphate cytosol + dag hs 18 0 18 1 + H+ cytosol | cytosol | - | 113026 or 23236 or 84812 or 9651 or 257068 or 89869 or 5330 or 5331 or 5332 or 5333 or 5334 or 5335 or 5336 or 51196 or 23007 | -
PI4P5K_18_0_18_1: PI4P5K 18 0 18 1 | pail45p hs 18 0 18 1 + ATP cytosol → pail345p hs 18 0 18 1 + ADP cytosol + H+ cytosol | cytosol | - | 200576 or 23396 or 8394 or 8395 or 8396 or 5305 or 79837 | -
PI4PLC_18_0_18_1: PI4PLC 18 0 18 1 | pail4p hs 18 0 18 1 + H2O cytosol → H+ cytosol + 1D-myo-Inositol 1,4-bisphosphate cytosol + dag hs 18 0 18 1 | cytosol | - | 113026 or 23236 or 84812 or 9651 or 257068 or 89869 or 5330 or 5331 or 5332 or 5333 or 5334 or 5335 or 5336 or 51196 or 23007 | -
PIPLC_18_0_18_1: PIPLC 18 0 18 1 | pail hs 18 0 18 1 + H2O cytosol → H+ cytosol + 1D-myo-Inositol 1-phosphate cytosol + dag hs 18 0 18 1 | cytosol | - | 113026 or 23236 or 84812 or 257068 or 9651 or 89869 or 5330 or 5331 or 5332 or 5333 or 5334 or 5335 or 5336 or 51196 or 23007 | -
PIK4_18_0_18_2: PIK4 18 0 18 2 | ATP cytosol + pail hs 18 0 18 2 → H+ cytosol + ADP cytosol + pail4p hs 18 0 18 2 | cytosol | - | 5297 or 5298 or 55361 | -
PI4P3K_18_0_18_2: PI4P3K 18 0 18 2 | ATP cytosol + pail4p hs 18 0 18 2 → H+ cytosol + pail34p hs 18 0 18 2 + ADP cytosol | cytosol | - | 5286 or 5287 or 5288 or 5290 or 5291 or 5293 or 5294 or 23533 or 5296 or 10870 or 8503 or 5295 | -
PI34P5K_18_0_18_2: PI34P5K 18 0 18 2 | ATP cytosol + pail34p hs 18 0 18 2 → H+ cytosol + pail345p hs 18 0 18 2 + ADP cytosol | cytosol | - | 8394 or 8395 or 23396 | -
PI345P3P_18_0_18_2: PI345P3P 18 0 18 2 | pail345p hs 18 0 18 2 + H2O cytosol → pail45p hs 18 0 18 2 + Phosphate cytosol | cytosol | - | 5728 | -
PI45PLC_18_0_18_2: PI45PLC 18 0 18 2 | H2O cytosol + pail45p hs 18 0 18 2 → H+ cytosol + 1D-myo-Inositol 1,4,5-trisphosphate cytosol + dag hs 18 0 18 2 | cytosol | - | 113026 or 23236 or 84812 or 9651 or 257068 or 89869 or 5330 or 5331 or 5332 or 5333 or 5334 or 5335 or 5336 or 51196 or 23007 | -
PI4P5K_18_0_18_2: PI4P5K 18 0 18 2 | ATP cytosol + pail45p hs 18 0 18 2 → H+ cytosol + pail345p hs 18 0 18 2 + ADP cytosol | cytosol | - | 200576 or 23396 or 8394 or 8395 or 8396 or 5305 or 79837 | -
PI4PLC_18_0_18_2: PI4PLC 18 0 18 2 | H2O cytosol + pail4p hs 18 0 18 2 → H+ cytosol + 1D-myo-Inositol 1,4-bisphosphate cytosol + dag hs 18 0 18 2 | cytosol | - | 113026 or 23236 or 84812 or 9651 or 257068 or 89869 or 5330 or 5331 or 5332 or 5333 or 5334 or 5335 or 5336 or 51196 or 23007 | -
PIPLC_18_0_18_2: PIPLC 18 0 18 2 | H2O cytosol + pail hs 18 0 18 2 → H+ cytosol + dag hs 18 0 18 2 + 1D-myo-Inositol 1-phosphate cytosol | cytosol | - | 113026 or 23236 or 84812 or 257068 or 9651 or 89869 or 5330 or 5331 or 5332 or 5333 or 5334 or 5335 or 5336 or 51196 or 23007 | -
PIK4_18_0_20_4: PIK4 18 0 20 4 | phosphatidylinositol (homo sapiens, C18:0, C20:4) cytosol + ATP cytosol → 1-Phosphatidyl-1D-myo-inositol 4-phosphate (homo sapiens, C18:0, C20:4) cytosol + ADP cytosol + H+ cytosol | cytosol | - | 5297 or 5298 or 55361 | -
PI4P3K_18_0_20_4: PI4P3K 18 0 20 4 | ATP cytosol + 1-Phosphatidyl-1D-myo-inositol 4-phosphate (homo sapiens, C18:0, C20:4) cytosol → H+ cytosol + pail34p hs 18 0 20 4 + ADP cytosol | cytosol | - | 5286 or 5287 or 5288 or 5290 or 5291 or 5293 or 5294 or 23533 or 5296 or 10870 or 8503 or 5295 | -
PI34P5K_18_0_20_4: PI34P5K 18 0 20 4 | ATP cytosol + pail34p hs 18 0 20 4 → pail345p hs 18 0 20 4 + H+ cytosol + ADP cytosol | cytosol | - | 8394 or 8395 or 23396 | -
PI345P3P_18_0_20_4: PI345P3P 18 0 20 4 | pail345p hs 18 0 20 4 + H2O cytosol → Phosphate cytosol + phosphatidylinositol 4,5-bisphosphate (homo sapiens, C18:0, C20:4) cytosol | cytosol | - | 5728 | -
PI45PLC_18_0_20_4: PI45PLC 18 0 20 4 | H2O cytosol + phosphatidylinositol 4,5-bisphosphate (homo sapiens, C18:0, C20:4) cytosol → H+ cytosol + diacylglycerol (homo sapiens, C18:0, C20:4) cytosol + 1D-myo-Inositol 1,4,5-trisphosphate cytosol | cytosol | - | 113026 or 23236 or 84812 or 9651 or 257068 or 89869 or 5330 or 5331 or 5332 or 5333 or 5334 or 5335 or 5336 or 51196 or 23007 | -
PI4P5K_18_0_20_4: PI4P5K 18 0 20 4 | ATP cytosol + phosphatidylinositol 4,5-bisphosphate (homo sapiens, C18:0, C20:4) cytosol → pail345p hs 18 0 20 4 + ADP cytosol + H+ cytosol | cytosol | - | 200576 or 23396 or 8394 or 8395 or 8396 or 5305 or 79837 | -
PI4PLC_18_0_20_4: PI4PLC 18 0 20 4 | H2O cytosol + 1-Phosphatidyl-1D-myo-inositol 4-phosphate (homo sapiens, C18:0, C20:4) cytosol → H+ cytosol + diacylglycerol (homo sapiens, C18:0, C20:4) cytosol + 1D-myo-Inositol 1,4-bisphosphate cytosol | cytosol | - | 113026 or 23236 or 84812 or 9651 or 257068 or 89869 or 5330 or 5331 or 5332 or 5333 or 5334 or 5335 or 5336 or 51196 or 23007 | -
PIPLC_18_0_20_4: PIPLC 18 0 20 4 | phosphatidylinositol (homo sapiens, C18:0, C20:4) cytosol + H2O cytosol → H+ cytosol + 1D-myo-Inositol 1-phosphate cytosol + diacylglycerol (homo sapiens, C18:0, C20:4) cytosol | cytosol | - | 113026 or 23236 or 84812 or 257068 or 9651 or 89869 or 5330 or 5331 or 5332 or 5333 or 5334 or 5335 or 5336 or 51196 or 23007 | -
PIK4_18_1_18_1: Phosphatidylinositol 4-kinase (C18:1,C18:1) | ATP cytosol + pail hs 18 1 18 1 → H+ cytosol + pail4p hs 18 1 18 1 + ADP cytosol | cytosol | - | 5297 or 5298 or 55361 | -
PI4P3K_18_1_18_1: PI4P3K 18 1 18 1 | pail4p hs 18 1 18 1 + ATP cytosol → pail34p hs 18 1 18 1 + ADP cytosol + H+ cytosol | cytosol | - | 5286 or 5287 or 5288 or 5290 or 5291 or 5293 or 5294 or 23533 or 5296 or 10870 or 8503 or 5295 | -
PI34P5K_18_1_18_1: PI34P5K 18 1 18 1 | ATP cytosol + pail34p hs 18 1 18 1 → H+ cytosol + ADP cytosol + pail345p hs 18 1 18 1 | cytosol | - | 8394 or 8395 or 23396 | -
PI345P3P_18_1_18_1: PI345P3P 18 1 18 1 | pail345p hs 18 1 18 1 + H2O cytosol → Phosphate cytosol + pail45p hs 18 1 18 1 | cytosol | - | 5728 | -
PI45PLC_18_1_18_1: Phosphatidylinositol 4,5-bisphosphate phospholipase C (C18:1, C18:1) | H2O cytosol + pail45p hs 18 1 18 1 → H+ cytosol + 1D-myo-Inositol 1,4,5-trisphosphate cytosol + dag hs 18 1 18 1 | cytosol | - | 113026 or 23236 or 84812 or 9651 or 257068 or 89869 or 5330 or 5331 or 5332 or 5333 or 5334 or 5335 or 5336 or 51196 or 23007 | -
PI4P5K_18_1_18_1: PI4P5K 18 1 18 1 | ATP cytosol + pail45p hs 18 1 18 1 → H+ cytosol + pail345p hs 18 1 18 1 + ADP cytosol | cytosol | - | 200576 or 23396 or 8394 or 8395 or 8396 or 5305 or 79837 | -
PI4PLC_18_1_18_1: Phosphatidylinositol 4-phosphate phospholipase C (C18:1,C18:1) | pail4p hs 18 1 18 1 + H2O cytosol → 1D-myo-Inositol 1,4-bisphosphate cytosol + H+ cytosol + dag hs 18 1 18 1 | cytosol | - | 113026 or 23236 or 84812 or 9651 or 257068 or 89869 or 5330 or 5331 or 5332 or 5333 or 5334 or 5335 or 5336 or 51196 or 23007 | -
PIPLC_18_1_18_1: Phosphatidylinositol phospholipase C (C18:1,C18:1) | H2O cytosol + pail hs 18 1 18 1 → H+ cytosol + 1D-myo-Inositol 1-phosphate cytosol + dag hs 18 1 18 1 | cytosol | - | 113026 or 23236 or 84812 or 257068 or 9651 or 89869 or 5330 or 5331 or 5332 or 5333 or 5334 or 5335 or 5336 or 51196 or 23007 | -
PIK4_18_1_18_2: Phosphatidylinositol 4-kinase (C18:1,C18:2) | ATP cytosol + pail hs 18 1 18 2 → H+ cytosol + pail4p hs 18 1 18 2 + ADP cytosol | cytosol | - | 5297 or 5298 or 55361 | -
PI4P3K_18_1_18_2: PI4P3K 18 1 18 2 | ATP cytosol + pail4p hs 18 1 18 2 → H+ cytosol + pail34p hs 18 1 18 2 + ADP cytosol | cytosol | - | 5286 or 5287 or 5288 or 5290 or 5291 or 5293 or 5294 or 23533 or 5296 or 10870 or 8503 or 5295 | -
PI34P5K_18_1_18_2: PI34P5K 18 1 18 2 | ATP cytosol + pail34p hs 18 1 18 2 → H+ cytosol + pail345p hs 18 1 18 2 + ADP cytosol | cytosol | - | 8394 or 8395 or 23396 | -
PI345P3P_18_1_18_2: PI345P3P 18 1 18 2 | pail345p hs 18 1 18 2 + H2O cytosol → pail45p hs 18 1 18 2 + Phosphate cytosol | cytosol | - | 5728 | -
PI45PLC_18_1_18_2: Phosphatidylinositol 4,5-bisphosphate phospholipase C (C18:1, C18:2) | pail45p hs 18 1 18 2 + H2O cytosol → H+ cytosol + 1D-myo-Inositol 1,4,5-trisphosphate cytosol + dag hs 18 1 18 2 | cytosol | - | 113026 or 23236 or 84812 or 9651 or 257068 or 89869 or 5330 or 5331 or 5332 or 5333 or 5334 or 5335 or 5336 or 51196 or 23007 | -
PI4P5K_18_1_18_2: PI4P5K 18 1 18 2 | ATP cytosol + pail45p hs 18 1 18 2 → H+ cytosol + pail345p hs 18 1 18 2 + ADP cytosol | cytosol | - | 200576 or 23396 or 8394 or 8395 or 8396 or 5305 or 79837 | -
PI4PLC_18_1_18_2: Phosphatidylinositol 4-phosphate phospholipase C (C18:1,C18:2) | pail4p hs 18 1 18 2 + H2O cytosol → H+ cytosol + 1D-myo-Inositol 1,4-bisphosphate cytosol + dag hs 18 1 18 2 | cytosol | - | 113026 or 23236 or 84812 or 9651 or 257068 or 89869 or 5330 or 5331 or 5332 or 5333 or 5334 or 5335 or 5336 or 51196 or 23007 | -
PIPLC_18_1_18_2: Phosphatidylinositol phospholipase C (C18:1,C18:2) | pail hs 18 1 18 2 + H2O cytosol → 1D-myo-Inositol 1-phosphate cytosol + H+ cytosol + dag hs 18 1 18 2 | cytosol | - | 113026 or 23236 or 84812 or 257068 or 9651 or 89869 or 5330 or 5331 or 5332 or 5333 or 5334 or 5335 or 5336 or 51196 or 23007 | -
PIK4_18_1_20_4: PIK4 18 1 20 4 | ATP cytosol + pail hs 18 1 20 4 → H+ cytosol + pail4p hs 18 1 20 4 + ADP cytosol | cytosol | - | 5297 or 5298 or 55361 | -
PI4P3K_18_1_20_4: PI4P3K 18 1 20 4 | ATP cytosol + pail4p hs 18 1 20 4 → H+ cytosol + ADP cytosol + pail34p hs 18 1 20 4 | cytosol | - | 5286 or 5287 or 5288 or 5290 or 5291 or 5293 or 5294 or 23533 or 5296 or 10870 or 8503 or 5295 | -
PI34P5K_18_1_20_4: PI34P5K 18 1 20 4 | ATP cytosol + pail34p hs 18 1 20 4 → pail345p hs 18 1 20 4 + H+ cytosol + ADP cytosol | cytosol | - | 8394 or 8395 or 23396 | -
PI345P3P_18_1_20_4: PI345P3P 18 1 20 4 | H2O cytosol + pail345p hs 18 1 20 4 → pail45p hs 18 1 20 4 + Phosphate cytosol | cytosol | - | 5728 | -
PI45PLC_18_1_20_4: PI45PLC 18 1 20 4 | H2O cytosol + pail45p hs 18 1 20 4 → dag hs 18 1 20 4 + H+ cytosol + 1D-myo-Inositol 1,4,5-trisphosphate cytosol | cytosol | - | 113026 or 23236 or 84812 or 9651 or 257068 or 89869 or 5330 or 5331 or 5332 or 5333 or 5334 or 5335 or 5336 or 51196 or 23007 | -
PI4P5K_18_1_20_4: PI4P5K 18 1 20 4 | ATP cytosol + pail45p hs 18 1 20 4 → H+ cytosol + ADP cytosol + pail345p hs 18 1 20 4 | cytosol | - | 200576 or 23396 or 8394 or 8395 or 8396 or 5305 or 79837 | -
PI4PLC_18_1_20_4: PI4PLC 18 1 20 4 | pail4p hs 18 1 20 4 + H2O cytosol → dag hs 18 1 20 4 + H+ cytosol + 1D-myo-Inositol 1,4-bisphosphate cytosol | cytosol | - | 113026 or 23236 or 84812 or 9651 or 257068 or 89869 or 5330 or 5331 or 5332 or 5333 or 5334 or 5335 or 5336 or 51196 or 23007 | -
PIPLC_18_1_20_4: PIPLC 18 1 20 4 | pail hs 18 1 20 4 + H2O cytosol → dag hs 18 1 20 4 + 1D-myo-Inositol 1-phosphate cytosol + H+ cytosol | cytosol | - | 113026 or 23236 or 84812 or 257068 or 9651 or 89869 or 5330 or 5331 or 5332 or 5333 or 5334 or 5335 or 5336 or 51196 or 23007 | -
PIK4_18_2_18_2: PIK4 18 2 18 2 | ATP cytosol + pail hs 18 2 18 2 → H+ cytosol + pail4p hs 18 2 18 2 + ADP cytosol | cytosol | - | 5297 or 5298 or 55361 | -
PI4P3K_18_2_18_2: PI4P3K 18 2 18 2 | ATP cytosol + pail4p hs 18 2 18 2 → H+ cytosol + ADP cytosol + pail34p hs 18 2 18 2 | cytosol | - | 5286 or 5287 or 5288 or 5290 or 5291 or 5293 or 5294 or 23533 or 5296 or 10870 or 8503 or 5295 | -
PI34P5K_18_2_18_2: PI34P5K 18 2 18 2 | ATP cytosol + pail34p hs 18 2 18 2 → H+ cytosol + pail345p hs 18 2 18 2 + ADP cytosol | cytosol | - | 8394 or 8395 or 23396 | -
PI345P3P_18_2_18_2: PI345P3P 18 2 18 2 | pail345p hs 18 2 18 2 + H2O cytosol → pail45p hs 18 2 18 2 + Phosphate cytosol | cytosol | - | 5728 | -
PI4P5K_18_2_18_2: PI4P5K 18 2 18 2 | ATP cytosol + pail45p hs 18 2 18 2 → ADP cytosol + pail345p hs 18 2 18 2 + H+ cytosol | cytosol | - | 200576 or 23396 or 8394 or 8395 or 8396 or 5305 or 79837 | -
PI4PLC_18_2_18_2: PI4PLC 18 2 18 2 | pail4p hs 18 2 18 2 + H2O cytosol → H+ cytosol + 1D-myo-Inositol 1,4-bisphosphate cytosol + dag hs 18 2 18 2 | cytosol | - | 113026 or 23236 or 84812 or 9651 or 257068 or 89869 or 5330 or 5331 or 5332 or 5333 or 5334 or 5335 or 5336 or 51196 or 23007 | -
PIPLC_18_2_18_2: PIPLC 18 2 18 2 | pail hs 18 2 18 2 + H2O cytosol → 1D-myo-Inositol 1-phosphate cytosol + H+ cytosol + dag hs 18 2 18 2 | cytosol | - | 113026 or 23236 or 84812 or 257068 or 9651 or 89869 or 5330 or 5331 or 5332 or 5333 or 5334 or 5335 or 5336 or 51196 or 23007 | -